GCF_964246375.1 (pascalaldo/bigg_models_data): Phenylalanine, tyrosine and tryptophan biosynthesis
Organism: an organism or community that the file does not name
5 reactions and 4 genes.
The model file names no subsystems; reactions are grouped by the subsystem or pathway that their identifiers have in BiGG, VMH, KEGG or MetaCyc, so a group may be only a fragment of its pathway.

- Chorismate + Ammonium -> Anthranilate + H2O + H+ + Pyruvate in the cytosol. Anthranilate synthase 2 (EC 4.1.3.27), encoded by CLOINNGCF_964246375_09125 and CLOINNGCF_964246375_09130.
- L-Glutamate + H+ + Prephenate <-> L-Arogenate + 2-Oxoglutarate in the cytosol. Prephenate transaminase, no gene assigned.
- L-Arogenate + NAD+ -> CO2 + H+ + NADH + L-Tyrosine in the cytosol. ARNO, encoded by CLOINNGCF_964246375_07195.
- L-Arogenate -> CO2 + H2O + L-Phenylalanine in the cytosol. L-Arogenate hydro-lyase (EC 4.2.1.51, 4.2.1.91), encoded by CLOINNGCF_964246375_07170.
- 3-(4-Hydroxyphenyl)pyruvate + H+ <-> 4-Hydroxyphenylacetaldehyde + CO2 in the cytosol. C4HP, no gene assigned.